One subsystem of AGORA2 Escherichia coli 179550, a genome-scale metabolic model of Escherichia coli 179550, version 2.01: 4 reactions and 2 genes.

1. Coniferyl aldehyde:NADP oxidoreductase
   Coniferaldehyde + H2O + NADP+ ⇌ Ferulate + 2 H+ + NADPH  (cytosol)
   Genes: WP_000173200.1 or EC179550_RS09155

2. Coniferyl aldehyde:NAD oxidoreductase
   Coniferaldehyde + H2O + NAD+ ⇌ Ferulate + 2 H+ + NADH  (cytosol)
   Genes: EC179550_RS09155 or WP_000173200.1

3. sinapoyl aldehyde:NADP oxidoreductase
   H2O + NADP+ + Sinapaldehyde ⇌ 2 H+ + NADPH + Sinapate  (cytosol)
   Genes: WP_000173200.1 or EC179550_RS09155

4. sinapoyl aldehyde:NAD oxidoreductase
   H2O + NAD+ + Sinapaldehyde ⇌ 2 H+ + NADH + Sinapate  (cytosol)
   Genes: EC179550_RS09155 or WP_000173200.1

Subsystem: Phenylpropanoid biosynthesis